One subsystem of AGORA2 Staphylococcus aureus subsp aureus VRS8, a genome-scale metabolic model of Staphylococcus aureus subsp aureus VRS8, version 2.01: 17 reactions and 17 genes.

1. ATP phosphoribosyltransferase, EC 2.4.2.17
   ATP + 5-Phospho-alpha-D-ribose 1-diphosphate => Diphosphate + 1-(5-Phosphoribosyl)-ATP  (cytosol)
   Genes: 1116221.3.2434_1.peg or 1116221.3.2435_2.peg
   MetaNetX MNXR68424

2. phosphoribosyl-ATP pyrophosphatase, EC 3.6.1.31
   H2O + 1-(5-Phosphoribosyl)-ATP => H+ + Diphosphate + 1-(5-Phosphoribosyl)-AMP  (cytosol)
   Genes: 1116221.3.2427_5_4.peg
   MetaNetX MNXR4426

3. phosphoribosyl-AMP cyclohydrolase, EC 3.5.4.19
   H2O + 1-(5-Phosphoribosyl)-AMP => 1-(5-Phosphoribosyl)-5-[(5-phosphoribosylamino)methylideneamino]imidazole-4-carboxamide  (cytosol)
   Genes: 1116221.3.2427_5_4.peg
   MetaNetX MNXR4424

4. 1-(5-phosphoribosyl)-5-[(5-phosphoribosylamino)methylideneamino)imidazole-4-carboxamide isomerase, EC 5.3.1.16
   1-(5-Phosphoribosyl)-5-[(5-phosphoribosylamino)methylideneamino]imidazole-4-carboxamide <=> 5-[(5-phospho-1-deoxyribulos-1-ylamino)methylideneamino]-1-(5-phosphoribosyl)imidazole-4-carboxamide  (cytosol)
   Genes: 1116221.3.2429_6.peg
   MetaNetX MNXR4439

5. Imidazole-glycerol-3-phosphate synthase, EC 2.4.2.-
   L-glutamine + 5-[(5-phospho-1-deoxyribulos-1-ylamino)methylideneamino]-1-(5-phosphoribosyl)imidazole-4-carboxamide => 5-Amino-1-(5-Phospho-D-ribosyl)imidazole-4-carboxamide + D-erythro-1-(Imidazol-4-yl)glycerol 3-phosphate + L-glutamate + H+  (cytosol)
   Genes: 1116221.3.2430_7.peg
   MetaNetX MNXR31741

6. imidazoleglycerol-phosphate dehydratase, EC 4.2.1.19
   D-erythro-1-(Imidazol-4-yl)glycerol 3-phosphate => H2O + 3-(Imidazol-4-yl)-2-oxopropyl phosphate  (cytosol)
   Genes: 1116221.3.2431_8.peg
   MetaNetX MNXR3090

7. Histidinol-phosphate aminotransferase (EC 2.6.1.9)
   2-Oxoglutarate + L-Histidinol phosphate <=> L-glutamate + 3-(Imidazol-4-yl)-2-oxopropyl phosphate  (cytosol)
   Genes: MQO_RS08925 and MQO_RS17830
   MetaNetX MNXR31722

8. histidinol-phosphatase, EC 3.1.3.15
   H2O + L-Histidinol phosphate => L-Histidinol + phosphate  (cytosol)
   MetaNetX MNXR2969

9. histidinol dehydrogenase, EC 1.1.1.23
   H2O + L-Histidinol + 2 NAD+ => 3 H+ + L-histidine + 2 NADH  (cytosol)
   Genes: 1116221.3.2433_15.peg
   MetaNetX MNXR2968

10. Histidase, EC 4.3.1.3
   L-histidine => Ammonium + Urocanate  (cytosol)
   Genes: MQO_RS18045
   MetaNetX MNXR83116

11. Urocanase, EC 4.2.1.49
   H2O + Urocanate => 4-Imidazolone-5-propanoate  (cytosol)
   Genes: MQO_RS16130
   KEGG R02914; MetaNetX MNXR105150

12. Imidazolonepropionase, EC 3.5.2.7
   4-Imidazolone-5-propanoate + H2O => N-Formimidoyl-L-glutamate + H+  (cytosol)
   Genes: MQO_RS16125
   Rhea 23663; KEGG R02288; MetaNetX MNXR100896

13. formimidoylglutamase, EC 3.5.3.8
   N-Formimidoyl-L-glutamate + H2O + H+ => Formamide + L-glutamate  (cytosol)
   Genes: MQO_RS16145
   MetaNetX MNXR33152

14. L-histidinol:NAD+ oxidoreductase
   L-Histidinol + NAD+ <=> H+ + L-Histidinal + NADH  (cytosol)
   Genes: MQO_RS17835
   MetaNetX MNXR58251

15. L-histidinal:NAD+ oxidoreductase
   H2O + L-Histidinal + NAD+ => 2 H+ + L-histidine + NADH  (cytosol)
   Genes: MQO_RS17835
   MetaNetX MNXR59227

16. Imidazole Acetaldeyde Dehydrogenase, EC 1.2.1.3
   H2O + imidazole-4-acetaldehyde + NAD+ => 2 H+ + imidazol-4-ylacetate + NADH  (cytosol)
   Genes: MQO_RS14520 or MQO_RS15110
   Rhea 31062; KEGG R04065; MetaNetX MNXR95745

17. iad[c] amidohydrolase, EC 3.5.1.4
   H2O + Indole-3-acetamide => indole-3-acetate + Ammonium  (cytosol)
   Genes: MQO_RS14660
   MetaNetX MNXR81679

Subsystem: Histidine metabolism